One subsystem of 100134.0 (lanl/friendlyNets), a genome-scale metabolic model of Anaerocolumna xylanovorans: 5 reactions and 10 genes.
The model file names no subsystems; reactions are grouped by the subsystem or pathway that their identifiers have in BiGG, VMH, KEGG or MetaCyc, so a group may be only a fragment of its pathway.

- NAD + Glycerol ⇌ Glycerone + NADH + H+ in the cytosol. glycerol:NAD+ 2-oxidoreductase (EC 1.1.1.6), encoded by SHO52011.1 or SHO43305.1 or SHO53228.1.
- ATP + Glycerone → ADP + H+ + Glycerone-phosphate in the cytosol. ATP:glycerone phosphotransferase (EC 2.7.1.29), encoded by SHO53232.1.
- ATP + Glycerol → ADP + H+ + Glycerol-3-phosphate in the cytosol. ATP:glycerol 3-phosphotransferase (EC 2.7.1.30), encoded by SHO53853.1.
- NAD + Glycerol ⇌ NADH + H+ + D-Glyceraldehyde in the cytosol. Glycerol:NAD+ oxidoreductase (EC 1.1.1.-, 1.1.1.1, 1.1.1.21), encoded by SHO49152.1 or SHO45331.1 or SHO54257.1 or SHO49460.1.
- H2O + NAD + D-Glyceraldehyde → NADH + 2 H+ + Glycerate in the cytosol. D-Glyceraldehyde:NAD+ oxidoreductase (EC 1.2.1.3), encoded by SHO44348.1.

Subsystem: Glycerolipid metabolism